Pathway: Streptomycin biosynthesis - Porphyromonas gingivalis W83
KEGG pathway pgi00521
Organism: Porphyromonas gingivalis W83 (Prokaryotes > Bacteria > Bacteroidota > Porphyromonas)
Projected from a reference pathway through KEGG orthologs, so not all of it need apply to this organism.
Class: Metabolism > Biosynthesis of other secondary metabolites

## dTDP-L-Rha biosynthesis, Glc-1P => dTDP-L-Rha (module M00793, complete in this genome)
1) D-Glucose 1-phosphate => dTDP-glucose. dTTP + D-Glucose 1-phosphate <=> Diphosphate + dTDP-glucose (R02328, EC 2.7.7.24). Catalysed by glucose-1-phosphate thymidylyltransferase: rfbA (PG_1563).
2) dTDP-glucose => dTDP-4-oxo-6-deoxy-D-glucose. dTDP-glucose <=> dTDP-4-oxo-6-deoxy-D-glucose + H2O (R06513, EC 4.2.1.46). Catalysed by dTDP-glucose 4,6-dehydratase: rfbB (PG_1560).
3) dTDP-4-oxo-6-deoxy-D-glucose <=> dTDP-4-dehydro-beta-L-rhamnose (R06514, EC 5.1.3.13). Catalysed by dTDP-4-dehydrorhamnose 3,5-epimerase: rfbC (PG_1562).
4) dTDP-4-dehydro-beta-L-rhamnose => dTDP-L-rhamnose. dTDP-L-rhamnose + NADP+ <=> dTDP-4-dehydro-beta-L-rhamnose + NADPH + H+ (R02777, EC 1.1.1.133). Catalysed by dTDP-4-dehydrorhamnose reductase: rfbD (PG_1561).

## Further reactions
* D-Glucose 1-phosphate <=> D-Glucose 6-phosphate (R08639, EC 5.4.2.2). Catalysed by phosphoglucomutase: PG_2010.

## Modules complete in this genome
* dTDP-L-Rha biosynthesis, Glc-1P => dTDP-L-Rha (M00793)
